Pathway: Metabolic pathways - Gluconacetobacter diazotrophicus PA1 5 (JGI) (part 7 of 7)
KEGG pathway gdj01100
Organism: Gluconacetobacter diazotrophicus PA1 5 (JGI) (Prokaryotes > Bacteria > Alphaproteobacteria > Gluconacetobacter)
Genes are placed on KEGG's reference pathway by orthology. The organism may not use every step.

## Further reactions
* D-Glucose 6-phosphate <=> 1D-myo-Inositol 3-phosphate (R07324, EC 5.5.1.4). Catalysed by myo-inositol-1-phosphate synthase: Gdia_1378.
* Lactosylceramide sulfate <=> Gangliotriaosylceramide-II3 sulfate. Gangliotriaosylceramide-II3 sulfate + H2O <=> Lactosylceramide sulfate + N-Acetyl-D-galactosamine (R12963, EC 3.2.1.52). Catalysed by hexosaminidase: Gdia_1396.
* Glutathione <=> Cys-Gly. Glutathione + H2O <=> Cys-Gly + L-Glutamate (R00494, EC 3.4.19.13). Catalysed by gamma-glutamyltranspeptidase / glutathione hydrolase: Gdia_0514, Gdia_2907.
* Cys-Gly <=> Glycine + L-Cysteine. Cys-Gly + H2O <=> L-Cysteine + Glycine (R00899, EC 3.4.11.1). Catalysed by leucyl aminopeptidase: Gdia_0252, Gdia_3051.
* Glutathione <=> (5-L-Glutamyl)-L-amino acid. Glutathione + L-Amino acid <=> Cys-Gly + (5-L-Glutamyl)-L-amino acid (R01262, EC 2.3.2.2). Catalysed by gamma-glutamyltranspeptidase / glutathione hydrolase: Gdia_0514, Gdia_2907.
* Glutathione <=> R-S-Glutathione. RX + Glutathione <=> Halide + R-S-Glutathione (R03522, EC 2.5.1.18). Catalysed by glutathione S-transferase: Gdia_0500, Gdia_0613, Gdia_1064, Gdia_1708, Gdia_2308, Gdia_3155.
* R-S-Glutathione <=> R-S-Cysteinylglycine. R-S-Glutathione + H2O <=> R-S-Cysteinylglycine + L-Glutamate (R03916, EC 2.3.2.2). Catalysed by gamma-glutamyltranspeptidase / glutathione hydrolase: Gdia_0514, Gdia_2907.
* R-S-Cysteinylglycine <=> S-Substituted L-cysteine. R-S-Cysteinylglycine + H2O <=> S-Substituted L-cysteine + Glycine (R04951, EC 3.4.11.1). Catalysed by leucyl aminopeptidase: Gdia_0252, Gdia_3051.
* Glutathione disulfide <=> Glutathione. 2 Glutathione + NADP+ <=> Glutathione disulfide + NADPH + H+ (R00115, EC 1.8.1.7). Catalysed by glutathione reductase (NADPH): Gdia_0434.
* Glutathione disulfide <=> Glutathione. Hydrogen peroxide + 2 Glutathione <=> Glutathione disulfide + 2 H2O (R00274, EC 1.11.1.9). Catalysed by glutathione peroxidase: Gdia_0297.
* L-Fucose <=> L-Fuculose (R03163, EC 5.3.1.25, 5.3.1.3). Catalysed by L-fucose/D-arabinose isomerase: Gdia_0870.
* L-Fucono-1,5-lactone <=> L-Fuconate. L-Fucono-1,5-lactone + H2O <=> L-Fuconate (R10689, EC 3.1.1.120). Catalysed by L-fucono-1,5-lactonase: Gdia_0875.
* Peptide <=> L-Proline. Peptide + H2O <=> L-Proline + Peptide (R00135, EC 3.4.11.5). Catalysed by proline iminopeptidase: Gdia_0601, Gdia_3255.
* (R)-Malate <=> Pyruvate. (R)-Malate + NAD+ <=> Pyruvate + CO2 + NADH + H+ (R00215, EC 1.1.1.83). Catalysed by tartrate dehydrogenase/decarboxylase / D-malate dehydrogenase: Gdia_1585.
* 4-Carboxy-4-hydroxy-2-oxoadipate <=> Oxaloacetate. 4-Carboxy-4-hydroxy-2-oxoadipate <=> Oxaloacetate + Pyruvate (R00350, EC 4.1.3.17). Catalysed by 4-hydroxy-4-methyl-2-oxoglutarate aldolase: Gdia_2262.
* L-Asparagine <=> L-Aspartate. L-Asparagine + H2O <=> L-Aspartate + Ammonia (R00485, EC 3.5.1.1). Catalysed by L-asparaginase / beta-aspartyl-peptidase: Gdia_3233.
* Nitrile <=> Ammonia. Nitrile + 2 H2O <=> Carboxylate + Ammonia (R00540, EC 3.5.5.1). Catalysed by nitrilase: Gdia_2619.
* L-Asparagine <=> L-Aspartate. ATP + L-Aspartate + L-Glutamine + H2O <=> AMP + Diphosphate + L-Asparagine + L-Glutamate (R00578, EC 6.3.5.4). Catalysed by asparagine synthase (glutamine-hydrolysing): Gdia_2168.
* ITP <=> IMP. ITP + H2O <=> IMP + Diphosphate (R00720, EC 3.6.1.66). Catalysed by XTP/dITP diphosphohydrolase: Gdia_2081; nucleoside triphosphate diphosphatase: Gdia_0479.
* ITP <=> IDP. ATP + IDP <=> ADP + ITP (R00722, EC 2.7.4.6). Catalysed by nucleoside-diphosphate kinase: Gdia_0237.
* Ethanol <=> Acetaldehyde. Ethanol + NADP+ <=> Acetaldehyde + NADPH + H+ (R00746, EC 1.1.1.2). Catalysed by alcohol dehydrogenase (NADP+): Gdia_0772.
* Ethanol <=> Acetaldehyde. Ethanol + NAD+ <=> Acetaldehyde + NADH + H+ (R00754, EC 1.1.1.1). Catalysed by alcohol dehydrogenase: Gdia_2808; S-(hydroxymethyl)glutathione dehydrogenase / alcohol dehydrogenase: Gdia_0079; alcohol dehydrogenase, propanol-preferring: Gdia_0720, Gdia_1118.
* 2-(alpha-Hydroxyethyl)thiamine diphosphate <=> Acetaldehyde. Acetaldehyde + Thiamin diphosphate <=> 2-(alpha-Hydroxyethyl)thiamine diphosphate (R00755, EC 4.1.1.1). Catalysed by pyruvate decarboxylase: Gdia_2242.
* Mannitol <=> D-Fructose. Mannitol + NAD+ <=> D-Fructose + NADH + H+ (R00868, EC 1.1.1.67). Catalysed by mannitol 2-dehydrogenase: Gdia_3090.
* D-Sorbitol <=> D-Fructose. D-Sorbitol + NAD+ <=> D-Fructose + NADH + H+ (R00875, EC 1.1.1.-). Catalysed by galactitol 2-dehydrogenase / sorbitol dehydrogenase: Gdia_0852.
* Dolichyl phosphate D-mannose <=> GDP-mannose + Dolichyl phosphate. GDP-mannose + Dolichyl phosphate <=> GDP + Dolichyl phosphate D-mannose (R01009, EC 2.4.1.83). Catalysed by dolichol-phosphate mannosyltransferase: Gdia_3205.
* D-Ribose <=> D-Ribose 5-phosphate. ATP + D-Ribose <=> ADP + D-Ribose 5-phosphate (R01051, EC 2.7.1.15). Catalysed by ribokinase: Gdia_3196.
* Butanoylphosphate <=> Butanoyl-CoA. Butanoyl-CoA + Orthophosphate <=> CoA + Butanoylphosphate (R01174, EC 2.3.1.19). Catalysed by phosphate butyryltransferase: Gdia_0382.
* Acyl-[acyl-carrier protein] <=> trans-2,3-Dehydroacyl-[acyl-carrier protein]. Acyl-[acyl-carrier protein] + NADP+ <=> trans-2,3-Dehydroacyl-[acyl-carrier protein] + NADPH + H+ (R01404, EC 1.3.1.10). Catalysed by enoyl-[acyl-carrier protein] reductase I: Gdia_3131.
* 5-Methylcytosine <=> Thymine. 5-Methylcytosine + H2O <=> Thymine + Ammonia (R01411, EC 3.5.4.1). Catalysed by cytosine/creatinine deaminase: Gdia_2518.
* D-Xylose <=> D-Xylonolactone. D-Xylose + NAD+ <=> D-Xylonolactone + NADH + H+ (R01429, EC 1.1.1.175). Catalysed by D-xylose 1-dehydrogenase: Gdia_0389.
* D-Xylonolactone <=> D-Xylonate. D-Xylonolactone + H2O <=> D-Xylonate (R02427, EC 3.1.1.110). Catalysed by xylono-1,5-lactonase: Gdia_0398.
* Cob(I)alamin <=> Cobamide coenzyme. ATP + Cob(I)alamin <=> Triphosphate + Cobamide coenzyme (R01492, EC 2.5.1.17). Catalysed by cob(I)alamin adenosyltransferase: Gdia_3253; cob(I)alamin adenosyltransferase: Gdia_1657.
* Pyridoxal <=> Pyridoxine. Pyridoxine + NADP+ <=> Pyridoxal + NADPH + H+ (R01708, EC 1.1.1.65). Catalysed by pyridoxine 4-dehydrogenase: Gdia_2084.
* Pyridoxal <=> Pyridoxamine. Pyridoxamine + H2O + Oxygen <=> Pyridoxal + Ammonia + Hydrogen peroxide (R01710, EC 1.4.3.5). Catalysed by pyridoxamine 5'-phosphate oxidase: Gdia_3130.
* Pyridoxal <=> Pyridoxine. Pyridoxine + Oxygen <=> Pyridoxal + Hydrogen peroxide (R01711, EC 1.4.3.5). Catalysed by pyridoxamine 5'-phosphate oxidase: Gdia_3130.
* (R)-S-Lactoylglutathione <=> (R)-Lactate. (R)-S-Lactoylglutathione + H2O <=> Glutathione + (R)-Lactate (R01736, EC 3.1.2.6). Catalysed by hydroxyacylglutathione hydrolase: Gdia_1077, Gdia_3064.
* 2-Keto-D-gluconic acid <=> D-Gluconic acid. D-Gluconic acid + FAD <=> 2-Keto-D-gluconic acid + FADH2 (R01741, EC 1.1.99.3). Catalysed by gluconate 2-dehydrogenase alpha chain: Gdia_1164; gluconate 2-dehydrogenase gamma chain: Gdia_1165; gluconate 2-dehydrogenase (acceptor) , cytochrome c subunit: Gdia_1163.
* O-Acetyl-L-homoserine <=> L-Homoserine. Acetyl-CoA + L-Homoserine <=> CoA + O-Acetyl-L-homoserine (R01776, EC 2.3.1.31). Catalysed by homoserine O-acetyltransferase/O-succinyltransferase: Gdia_3134.
* ADP-ribose <=> alpha-D-Ribose 1-phosphate. ADP-ribose + H2O <=> alpha-D-Ribose 1-phosphate + AMP (R01885, EC 3.6.1.21). Catalysed by ADP-sugar diphosphatase: Gdia_0760.
* D-Glucosamine <=> D-Glucosamine 6-phosphate. ATP + D-Glucosamine <=> ADP + D-Glucosamine 6-phosphate (R01961, EC 2.7.1.8). Catalysed by glucosamine kinase: Gdia_3136.
* Imidazole-4-acetaldehyde <=> Imidazole-4-acetate. Imidazole-4-acetaldehyde + NAD+ + H2O <=> Imidazole-4-acetate + NADH + H+ (R04065, EC 1.2.1.3). Catalysed by aldehyde dehydrogenase (NAD+): Gdia_1366, Gdia_1545.
* N-Methylhistamine <=> Methylimidazole acetaldehyde. N-Methylhistamine + H2O + Oxygen <=> Methylimidazole acetaldehyde + Ammonia + Hydrogen peroxide (R04674, EC 1.4.3.4). Catalysed by monoamine oxidase: Gdia_0704.
* (S)-Lactaldehyde <=> (S)-Lactate. (S)-Lactaldehyde + NAD+ + H2O <=> (S)-Lactate + NADH + H+ (R01446, EC 1.2.1.22). Catalysed by lactaldehyde dehydrogenase / glycolaldehyde dehydrogenase: Gdia_1997.
* Nicotinamide D-ribonucleotide <=> NAD+. NAD+ + H2O <=> AMP + Nicotinamide D-ribonucleotide (R00103, EC 3.6.1.22, 3.6.1.9). Catalysed by NAD+ diphosphatase: Gdia_2908; nucleoside triphosphate diphosphatase: Gdia_0479.
* Nicotinamide D-ribonucleotide <=> NAD+. ATP + Nicotinamide D-ribonucleotide <=> Diphosphate + NAD+ (R00137, EC 2.7.7.18). Catalysed by nicotinate-nucleotide adenylyltransferase: Gdia_1083.
* Nicotinamide D-ribonucleotide <=> Nicotinate D-ribonucleotide. Nicotinamide D-ribonucleotide + H2O <=> Nicotinate D-ribonucleotide + Ammonia (R02322, EC 3.5.1.42). Catalysed by nicotinamide-nucleotide amidase: Gdia_0175.
* 2-Dehydro-3-deoxy-L-rhamnonate <=> 2,4-Diketo-3-deoxy-L-fuconate. 2-Dehydro-3-deoxy-L-rhamnonate + NAD+ <=> 2,4-Diketo-3-deoxy-L-fuconate + NADH + H+ (R11339, EC 1.1.1.401). Catalysed by 2-dehydro-3-deoxy-L-rhamnonate dehydrogenase (NAD+): Gdia_3096.
* Deoxycytidine <=> Deoxyuridine. Deoxycytidine + H2O <=> Deoxyuridine + Ammonia (R02485, EC 3.5.4.5). Catalysed by cytidine deaminase: Gdia_3376.
* Deoxyuridine <=> Uracil. Deoxyuridine + Orthophosphate <=> Uracil + 2-Deoxy-D-ribose 1-phosphate (R02484, EC 2.4.2.3). Catalysed by uridine phosphorylase: Gdia_0910.
* (R)-Lactaldehyde <=> Methylglyoxal. (R)-Lactaldehyde + NAD+ <=> Methylglyoxal + NADH + H+ (R02527, EC 1.1.1.79). Catalysed by glyoxylate/hydroxypyruvate reductase: Gdia_1589, Gdia_2170.
* (R)-S-Lactoylglutathione <=> Methylglyoxal. (R)-S-Lactoylglutathione <=> Glutathione + Methylglyoxal (R02530, EC 4.4.1.5). Catalysed by lactoylglutathione lyase: Gdia_0359, Gdia_0524.
* beta-D-Fructose 6-phosphate <=> alpha-D-Glucose 6-phosphate. alpha-D-Glucose 6-phosphate <=> beta-D-Fructose 6-phosphate (R02740, EC 5.3.1.9). Catalysed by transaldolase / glucose-6-phosphate isomerase: Gdia_2349.
* 2-Deoxy-D-ribose 5-phosphate <=> Deoxyribose. 2-Deoxy-D-ribose 5-phosphate + ADP <=> Deoxyribose + ATP (R02750, EC 2.7.1.15). Catalysed by ribokinase: Gdia_3196.
* 3-Oxoacyl-[acyl-carrier protein] <=> (3R)-3-Hydroxyacyl-[acyl-carrier protein]. (3R)-3-Hydroxyacyl-[acyl-carrier protein] + NADP+ <=> 3-Oxoacyl-[acyl-carrier protein] + NADPH + H+ (R02767, EC 1.1.1.100). Catalysed by 3-oxoacyl-[acyl-carrier protein] reductase: Gdia_0886, Gdia_1121, Gdia_2299, Gdia_3406, Gdia_3514.
* (3R)-3-Hydroxyacyl-[acyl-carrier protein] <=> trans-2,3-Dehydroacyl-[acyl-carrier protein]. (3R)-3-Hydroxyacyl-[acyl-carrier protein] <=> trans-2,3-Dehydroacyl-[acyl-carrier protein] + H2O (R10208, EC 4.2.1.59). Catalysed by 3-hydroxyacyl-[acyl-carrier-protein] dehydratase: Gdia_0362.
* UDP-N-acetylmuramoyl-L-alanine <=> UDP-N-acetylmuramoyl-L-alanyl-D-glutamate. ATP + UDP-N-acetylmuramoyl-L-alanine + D-Glutamate <=> ADP + Orthophosphate + UDP-N-acetylmuramoyl-L-alanyl-D-glutamate (R02783, EC 6.3.2.9). Catalysed by UDP-N-acetylmuramoylalanine--D-glutamate ligase: Gdia_3172.
* UDP-N-acetylmuramoyl-L-alanyl-gamma-D-glutamyl-L-lysine <=> UDPMurNAc(oyl-L-Ala-D-gamma-Glu-L-Lys-D-Ala-D-Ala). ATP + UDP-N-acetylmuramoyl-L-alanyl-gamma-D-glutamyl-L-lysine + D-Alanyl-D-alanine <=> ADP + Orthophosphate + UDPMurNAc(oyl-L-Ala-D-gamma-Glu-L-Lys-D-Ala-D-Ala) (R04573, EC 6.3.2.10). Catalysed by UDP-N-acetylmuramoyl-tripeptide--D-alanyl-D-alanine ligase: Gdia_3174.
* UDPMurNAc(oyl-L-Ala-D-gamma-Glu-L-Lys-D-Ala-D-Ala) <=> MurAc(oyl-L-Ala-D-gamma-Glu-L-Lys-D-Ala-D-Ala)-diphospho-undecaprenol. UDPMurNAc(oyl-L-Ala-D-gamma-Glu-L-Lys-D-Ala-D-Ala) + di-trans,poly-cis-Undecaprenyl phosphate <=> UMP + MurAc(oyl-L-Ala-D-gamma-Glu-L-Lys-D-Ala-D-Ala)-diphospho-undecaprenol (R05629, EC 2.7.8.13). Catalysed by phospho-N-acetylmuramoyl-pentapeptide-transferase: Gdia_3173.
* MurAc(oyl-L-Ala-D-gamma-Glu-L-Lys-D-Ala-D-Ala)-diphospho-undecaprenol <=> Undecaprenyl-diphospho-N-acetylmuramoyl-(N-acetylglucosamine)-L-alanyl-gamma-D-glutamyl-L-lysyl-D-alanyl-D-alanine. MurAc(oyl-L-Ala-D-gamma-Glu-L-Lys-D-Ala-D-Ala)-diphospho-undecaprenol + UDP-N-acetyl-alpha-D-glucosamine <=> Undecaprenyl-diphospho-N-acetylmuramoyl-(N-acetylglucosamine)-L-alanyl-gamma-D-glutamyl-L-lysyl-D-alanyl-D-alanine + UDP (R05662, EC 2.4.1.227). Catalysed by UDP-N-acetylglucosamine--N-acetylmuramyl-(pentapeptide) pyrophosphoryl-undecaprenol N-acetylglucosamine transferase: Gdia_3170.
* XTP <=> Xanthosine 5'-phosphate. XTP + H2O <=> Xanthosine 5'-phosphate + Diphosphate (R02720, EC 3.6.1.66). Catalysed by XTP/dITP diphosphohydrolase: Gdia_2081.
* 5-Hydroxyindoleacetaldehyde <=> Serotonin. Serotonin + H2O + Oxygen <=> 5-Hydroxyindoleacetaldehyde + Ammonia + Hydrogen peroxide (R02908, EC 1.4.3.4). Catalysed by monoamine oxidase: Gdia_0704.
* Pantetheine <=> Pantetheine 4'-phosphate. ATP + Pantetheine <=> ADP + Pantetheine 4'-phosphate (R02971, EC 2.7.1.33). Catalysed by type I pantothenate kinase: Gdia_0511.
* UDP-N-acetylmuramoyl-L-alanine <=> UDP-N-acetylmuramate. ATP + UDP-N-acetylmuramate + L-Alanine <=> ADP + Orthophosphate + UDP-N-acetylmuramoyl-L-alanine (R03193, EC 6.3.2.8). Catalysed by UDP-N-acetylmuramate--alanine ligase: Gdia_3169.
* 4-Trimethylammoniobutanal <=> 4-Trimethylammoniobutanoate. 4-Trimethylammoniobutanal + NAD+ + H2O <=> 4-Trimethylammoniobutanoate + NADH + H+ (R03283, EC 1.2.1.3). Catalysed by aldehyde dehydrogenase (NAD+): Gdia_1366, Gdia_1545.
* 2-Carboxy-2,5-dihydro-5-oxofuran-2-acetate <=> 3-Carboxy-cis,cis-muconate (R03307, EC 5.5.1.2). Catalysed by 3-carboxy-cis,cis-muconate cycloisomerase: Gdia_2745.
* 2-Carboxy-2,5-dihydro-5-oxofuran-2-acetate <=> 2-Oxo-2,3-dihydrofuran-5-acetate. 2-Carboxy-2,5-dihydro-5-oxofuran-2-acetate <=> 2-Oxo-2,3-dihydrofuran-5-acetate + CO2 (R03470, EC 4.1.1.44). Catalysed by 4-carboxymuconolactone decarboxylase: Gdia_0952.
* 2',3'-Cyclic AMP <=> 3'-AMP. 2',3'-Cyclic AMP + H2O <=> 3'-AMP (R03537, EC 3.1.4.16). Catalysed by 2',3'-cyclic-nucleotide 2'-phosphodiesterase: Gdia_1490.
* 2',3'-Cyclic UMP <=> 3'-UMP. 2',3'-Cyclic UMP + H2O <=> 3'-UMP (R03538, EC 3.1.4.16). Catalysed by 2',3'-cyclic-nucleotide 2'-phosphodiesterase: Gdia_1490.
* Carbamate <=> Carbamoyl phosphate. ATP + Carbamate <=> ADP + Carbamoyl phosphate (R01395, EC 6.3.5.5). Catalysed by carbamoyl-phosphate synthase large subunit: Gdia_3031; carbamoyl-phosphate synthase small subunit: Gdia_3032.
* L-Selenocysteine <=> L-Alanine + Hydrogen selenide. L-Selenocysteine + Reduced acceptor <=> Hydrogen selenide + L-Alanine + Acceptor (R03599, EC 4.4.1.16). Catalysed by cysteine desulfurase / selenocysteine lyase: Gdia_3312.
* 2-Dehydro-3-deoxy-L-fuconate <=> L-Fuconate. L-Fuconate <=> 2-Dehydro-3-deoxy-L-fuconate + H2O (R03688, EC 4.2.1.68). Catalysed by L-fuconate dehydratase: Gdia_0878.
* Aminoacetone <=> Methylglyoxal. Aminoacetone + H2O + Oxygen <=> Methylglyoxal + Ammonia + Hydrogen peroxide (R02529, EC 1.4.3.4). Catalysed by monoamine oxidase: Gdia_0704.
* Phylloquinone <=> Phylloquinol. Phylloquinone + NADH + H+ <=> Phylloquinol + NAD+ (R03816, EC 1.6.5.2). Catalysed by NAD(P)H dehydrogenase (quinone): Gdia_1711, Gdia_2283; NAD(P)H dehydrogenase (quinone): Gdia_2181.
* Glutaminyl-tRNA <=> L-Glutamyl-tRNA(Gln). Glutaminyl-tRNA + L-Glutamate + Orthophosphate + ADP <=> L-Glutamyl-tRNA(Gln) + L-Glutamine + ATP + H2O (R03905, EC 6.3.5.7). Catalysed by aspartyl-tRNA(Asn)/glutamyl-tRNA(Gln) amidotransferase subunit A: Gdia_0220, Gdia_2265, Gdia_3372; aspartyl-tRNA(Asn)/glutamyl-tRNA(Gln) amidotransferase subunit B: Gdia_3373; aspartyl-tRNA(Asn)/glutamyl-tRNA(Gln) amidotransferase subunit C: Gdia_3371.
* 2',3'-Cyclic CMP <=> 3'-CMP. 2',3'-Cyclic CMP + H2O <=> 3'-CMP (R03929, EC 3.1.4.16). Catalysed by 2',3'-cyclic-nucleotide 2'-phosphodiesterase: Gdia_1490.
* Globoside <=> alpha-D-Galactosyl-(1->4)-beta-D-galactosyl-(1->4)-beta-D-glucosyl-(1<->1)-ceramide. alpha-D-Galactosyl-(1->4)-beta-D-galactosyl-(1->4)-beta-D-glucosyl-(1<->1)-ceramide + N-Acetyl-D-galactosamine <=> Globoside + H2O (R04184, EC 3.2.1.52). Catalysed by hexosaminidase: Gdia_1396.
* O-1-Alk-1-enyl-2-acyl-sn-glycero-3-phosphoethanolamine <=> 1-Alkenyl-2-acylglycerol. O-1-Alk-1-enyl-2-acyl-sn-glycero-3-phosphoethanolamine + H2O <=> 1-Alkenyl-2-acylglycerol + Ethanolamine phosphate (R07381, EC 3.1.4.3). Catalysed by phospholipase C: Gdia_0722, Gdia_0724.
* N-Acetyl-D-galactosaminyl-(N-acetylneuraminyl)-D-galactosyl-D-glucosylceramide <=> GM3. N-Acetyl-D-galactosaminyl-(N-acetylneuraminyl)-D-galactosyl-D-glucosylceramide + H2O <=> GM3 + N-Acetyl-D-galactosamine (R04586, EC 3.2.1.52). Catalysed by hexosaminidase: Gdia_1396.
* 5-Hydroxyindoleacetaldehyde <=> 5-Hydroxyindoleacetate. 5-Hydroxyindoleacetaldehyde + NAD+ + H2O <=> 5-Hydroxyindoleacetate + H+ + NADH (R04903, EC 1.2.1.3). Catalysed by aldehyde dehydrogenase (NAD+): Gdia_1366, Gdia_1545.
* 5-Hydroxykynurenamine <=> 4,6-Dihydroxyquinoline. 5-Hydroxykynurenamine + H2O + Oxygen <=> 4,6-Dihydroxyquinoline + Ammonia + Hydrogen peroxide + H2O (R04908, EC 1.4.3.4). Catalysed by monoamine oxidase: Gdia_0704.
* 5-Hydroxykynurenamine <=> 5-Hydroxykynurenine. 5-Hydroxykynurenamine + CO2 <=> 5-Hydroxykynurenine (R04909, EC 4.1.1.28). Catalysed by aromatic-L-amino-acid/L-tryptophan decarboxylase: Gdia_0114.
* L-Selenocystathionine <=> Selenohomocysteine. L-Selenocystathionine + H2O <=> Selenohomocysteine + Ammonia + Pyruvate (R04941, EC 4.4.1.13). Catalysed by cysteine-S-conjugate beta-lyase: Gdia_0194.
* Selenohomocysteine <=> L-Selenomethionine. Selenohomocysteine + 5-Methyltetrahydropteroyltri-L-glutamate <=> L-Selenomethionine + Tetrahydropteroyltri-L-glutamate (R09365, EC 2.1.1.13, 2.1.1.14). Catalysed by 5-methyltetrahydrofolate--homocysteine methyltransferase: Gdia_2881; 5-methyltetrahydropteroyltriglutamate--homocysteine methyltransferase: Gdia_0807.
* L-Selenomethionine <=> Selenomethionyl-tRNA(Met). ATP + L-Selenomethionine + tRNA(Met) <=> AMP + Diphosphate + Selenomethionyl-tRNA(Met) (R04773, EC 6.1.1.10). Catalysed by methionyl-tRNA synthetase: Gdia_0029.
* GA2 <=> Lactosylceramide. GA2 + H2O <=> Lactosylceramide + N-Acetyl-D-galactosamine (R03492, EC 3.2.1.52). Catalysed by hexosaminidase: Gdia_1396.
* 2',3'-Cyclic GMP <=> Guanosine 3'-phosphate. 2',3'-Cyclic GMP + H2O <=> Guanosine 3'-phosphate (R05135, EC 3.1.4.16). Catalysed by 2',3'-cyclic-nucleotide 2'-phosphodiesterase: Gdia_1490.
* trans-3-Chloroacrylic acid <=> trans-3-Chloroallyl aldehyde. trans-3-Chloroallyl aldehyde + H2O <=> trans-3-Chloroacrylic acid + 2 H+ (R05237, EC 1.2.1.3). Catalysed by aldehyde dehydrogenase (NAD+): Gdia_1366, Gdia_1545.
* trans-3-Chloroallyl aldehyde <=> trans-3-Chloro-2-propene-1-ol. trans-3-Chloro-2-propene-1-ol + NAD+ <=> trans-3-Chloroallyl aldehyde + NADH + H+ (R05233, EC 1.1.1.1). Catalysed by alcohol dehydrogenase: Gdia_2808; S-(hydroxymethyl)glutathione dehydrogenase / alcohol dehydrogenase: Gdia_0079; alcohol dehydrogenase, propanol-preferring: Gdia_0720, Gdia_1118.
* cis-3-Chloroacrylic acid <=> cis-3-Chloroallyl aldehyde. cis-3-Chloroallyl aldehyde + H2O <=> cis-3-Chloroacrylic acid + 2 H+ (R05238, EC 1.2.1.3). Catalysed by aldehyde dehydrogenase (NAD+): Gdia_1366, Gdia_1545.
* cis-3-Chloroallyl aldehyde <=> cis-3-Chloro-2-propene-1-ol. cis-3-Chloro-2-propene-1-ol + NAD+ <=> cis-3-Chloroallyl aldehyde + NADH + H+ (R05234, EC 1.1.1.1). Catalysed by alcohol dehydrogenase: Gdia_2808; S-(hydroxymethyl)glutathione dehydrogenase / alcohol dehydrogenase: Gdia_0079; alcohol dehydrogenase, propanol-preferring: Gdia_0720, Gdia_1118.
* Chloroacetic acid <=> Chloroacetaldehyde. Chloroacetaldehyde + NAD+ + H2O <=> Chloroacetic acid + NADH + H+ (R05286, EC 1.2.1.3). Catalysed by aldehyde dehydrogenase (NAD+): Gdia_1366, Gdia_1545.
* Chloroacetic acid <=> Glycolate. Chloroacetic acid + H2O <=> Glycolate + Hydrochloric acid (R05287, EC 3.8.1.2, 3.8.1.3). Catalysed by 2-haloacid dehalogenase: Gdia_1547; haloacetate dehalogenase: Gdia_0113.
* cis-2-Chloro-4-carboxymethylenebut-2-en-1,4-olide <=> 2-Chloromaleylacetate. cis-2-Chloro-4-carboxymethylenebut-2-en-1,4-olide + H2O <=> 2-Chloromaleylacetate (R05511, EC 3.1.1.45). Catalysed by carboxymethylenebutenolidase: Gdia_3109.
* L-Allothreonine <=> Glycine. L-Allothreonine <=> Glycine + Acetaldehyde (R06171, EC 4.1.2.48). Catalysed by threonine aldolase: Gdia_0678, Gdia_2014.
* (R,R)-Tartaric acid <=> 2-Hydroxy-3-oxosuccinate. (R,R)-Tartaric acid + NAD+ <=> 2-Hydroxy-3-oxosuccinate + NADH + H+ (R06180, EC 1.1.1.93). Catalysed by tartrate dehydrogenase/decarboxylase / D-malate dehydrogenase: Gdia_1585.
* D-Sorbitol <=> L-Sorbose. D-Sorbitol + NADP+ <=> L-Sorbose + NADPH + H+ (R07346, EC 1.1.1.289). Catalysed by sorbose reductase: Gdia_1133.
* 4-Fluoromuconolactone <=> 2-Maleylacetate. 4-Fluoromuconolactone + H2O <=> 2-Maleylacetate + Hydrofluoric acid (R08121, EC 3.1.1.45). Catalysed by carboxymethylenebutenolidase: Gdia_3109.
* Ethanol <=> Acetaldehyde. Ethanol + Ubiquinone <=> Acetaldehyde + Ubiquinol (R09479, EC 1.1.5.5). Catalysed by alcohol dehydrogenase (quinone), dehydrogenase subunit: Gdia_0262; alcohol dehydrogenase (quinone), cytochrome c subunit: Gdia_1163, Gdia_0263.
* 1D-chiro-Inositol <=> 1-Keto-D-chiro-inositol. 1D-chiro-Inositol + NAD+ <=> 1-Keto-D-chiro-inositol + NADH + H+ (R09951, EC 1.1.1.369). Catalysed by myo-inositol 2-dehydrogenase / D-chiro-inositol 1-dehydrogenase: Gdia_2417.
* Linamarin <=> Acetone cyanohydrin. Linamarin + H2O <=> Acetone cyanohydrin + beta-D-Glucose (R10040, EC 3.2.1.21). Catalysed by beta-glucosidase: Gdia_0634.
* 2-Dehydro-3-deoxy-L-fuconate <=> 2,4-Diketo-3-deoxy-L-fuconate. 2-Dehydro-3-deoxy-L-fuconate + NAD+ <=> 2,4-Diketo-3-deoxy-L-fuconate + NADH + H+ (R10690, EC 1.1.1.434). Catalysed by 2-dehydro-3-deoxy-L-fuconate 4-dehydrogenase: Gdia_0880.
* L-Allothreonine <=> L-2-Amino-3-oxobutanoic acid. L-Allothreonine + NADP+ <=> L-2-Amino-3-oxobutanoic acid + NADPH + H+ (R10851, EC 1.1.1.381). Catalysed by 3-hydroxy acid dehydrogenase / malonic semialdehyde reductase: Gdia_2896.
* (S)-2-Aminobutanoate <=> 2-Oxobutanoate. (S)-2-Aminobutanoate + 2-Oxoglutarate <=> 2-Oxobutanoate + L-Glutamate (R10991, EC 2.6.1.42). Catalysed by branched-chain amino acid aminotransferase: Gdia_0726, Gdia_1897.
* (S)-2-Aminobutanoate <=> gamma-L-Glutamyl-L-2-aminobutyrate. ATP + L-Glutamate + (S)-2-Aminobutanoate <=> ADP + Orthophosphate + gamma-L-Glutamyl-L-2-aminobutyrate (R10993, EC 6.3.2.2). Catalysed by glutamate---cysteine ligase: Gdia_3114.
* gamma-L-Glutamyl-L-2-aminobutyrate <=> Ophthalmate. ATP + gamma-L-Glutamyl-L-2-aminobutyrate + Glycine <=> ADP + Orthophosphate + Ophthalmate (R10994, EC 6.3.2.3). Catalysed by glutathione synthase: Gdia_0322.
* Dextran <=> Isomaltose (R11309, EC 3.2.1.11). Catalysed by dextranase: Gdia_0653.
* Oxamate <=> Oxalate. Oxamate + H2O <=> Oxalate + Ammonia (R11617, EC 3.5.1.126). Catalysed by oxamate amidohydrolase: Gdia_0219.
* H. pylori KDO2-lipid IVA <=> Stearoyl-KDO2-lipid IVA. Octadecanoyl-[acyl-carrier protein] + H. pylori KDO2-lipid IVA <=> Stearoyl-KDO2-lipid IVA + Acyl-carrier protein (R12193, EC 2.3.1.-). Catalysed by Kdo2-lipid IVA lauroyltransferase/acyltransferase: Gdia_3120.
* Acyl-[acyl-carrier protein] <=> Acyl phosphate. Acyl-[acyl-carrier protein] + Orthophosphate <=> Acyl phosphate + Acyl-carrier protein (R12240, EC 2.3.1.274). Catalysed by phosphate acyltransferase: Gdia_3292.
* Daidzin <=> Daidzein. Daidzin + H2O <=> Daidzein + beta-D-Glucose (R13051, EC 3.2.1.21). Catalysed by beta-glucosidase: Gdia_0634.
* beta-L-Fucopyranose <=> L-Fucono-1,5-lactone. beta-L-Fucopyranose + NADP+ <=> L-Fucono-1,5-lactone + NADPH + H+ (R13105, EC 1.1.1.435). Catalysed by L-fucose dehydrogenase: Gdia_0877.
* Acyl-[acyl-carrier protein] + Malonyl-[acyl-carrier protein] <=> 3-Oxoacyl-[acyl-carrier protein] + CO2 + Acyl-carrier protein (R02768, EC 2.3.1.179). Catalysed by 3-oxoacyl-[acyl-carrier-protein] synthase II: Gdia_0997, Gdia_3408.

## Other genes on the map
* Gdia_3181: ubiquinol-cytochrome c reductase, iron-sulfur subunit [K00411; EC 7.1.1.8]
* Gdia_0278: Cytochrome b/b6 domain [K00412]
* Gdia_0277: cytochrome c1 [K00413]
* Gdia_1893: ATP synthase F0, A subunit [K02108]
* Gdia_1890: H+transporting two-sector ATPase B/B' subunit [K02109]
* Gdia_1891: H+transporting two-sector ATPase B/B' subunit [K02109]
* Gdia_1315: ATP synthase F1, alpha subunit [K02111; EC 7.1.2.2, 7.2.2.1]
* Gdia_1313: ATP synthase F1, beta subunit [K02112; EC 7.1.2.2, 7.2.2.1]
* Gdia_1316: ATP synthase F1, delta subunit [K02113]
* Gdia_1312: ATP synthase F1, epsilon subunit [K02114]
* Gdia_1314: ATP synthase F1, gamma subunit [K02115]
* Gdia_1892: H+transporting two-sector ATPase C subunit [K02128]
* Gdia_0320: Cytochrome-c oxidase [K02274; EC 7.1.1.9]
* Gdia_0827: cytochrome c oxidase, subunit I [K02274; EC 7.1.1.9]
* Gdia_0828: cytochrome c oxidase, subunit II [K02275; EC 7.1.1.9]
* Gdia_0826: cytochrome c oxidase subunit III [K02276; EC 7.1.1.9]
* Gdia_0825: conserved hypothetical protein [K02277; EC 7.1.1.9]
* Gdia_0257: cytochrome o ubiquinol oxidase, subunit III [K02299]
* Gdia_0256: cytochrome o ubiquinol oxidase subunit IV [K02300]
* Gdia_0876: RbsD or FucU transport [K02431; EC 5.1.3.29]
* Gdia_3176: Peptidoglycan glycosyltransferase [K03587; EC 3.4.16.4]
* Gdia_2371: NADH dehydrogenase [K03885; EC 1.6.5.9]
* Gdia_2085: penicillin-binding protein, 1A family [K05366; EC 2.4.99.28, 3.4.16.4]
* Gdia_0580: penicillin-binding protein 2 [K05515; EC 3.4.16.4]
* Gdia_0026: Serine-type D-Ala-D-Ala carboxypeptidase [K07258; EC 3.4.16.4]
* Gdia_2905: Serine-type D-Ala-D-Ala carboxypeptidase [K07258; EC 3.4.16.4]
* Gdia_0100: cytochrome c class I [K08738]
* Gdia_2629: N-acylglucosamine 2-epimerase [K18479; EC 5.3.1.31]

## Modules complete in this genome
* Valine/isoleucine biosynthesis, pyruvate => valine / 2-oxobutanoate => isoleucine (M00019)
* Serine biosynthesis, glycerate-3P => serine (M00020)
* Cysteine biosynthesis, serine => cysteine (M00021)
* Shikimate pathway, phosphoenolpyruvate + erythrose-4P => chorismate (M00022)
* Tryptophan biosynthesis, chorismate => tryptophan (M00023)
* Histidine biosynthesis, PRPP => histidine (M00026)
* Ornithine biosynthesis, glutamate => ornithine (M00028)
* Pyrimidine degradation, uracil => beta-alanine, thymine => 3-aminoisobutanoate (M00046)
* De novo purine biosynthesis, PRPP + glutamine => IMP (M00048)
* Adenine ribonucleotide biosynthesis, IMP => ADP,ATP (M00049)
* Guanine ribonucleotide biosynthesis, IMP => GDP,GTP (M00050)
* Pyrimidine ribonucleotide biosynthesis, UMP => UDP/UTP,CDP/CTP (M00052)
* Deoxyribonucleotide biosynthesis, ADP/GDP/CDP/UDP => dATP/dGTP/dCTP/dUTP (M00053)
* NADH:quinone oxidoreductase, prokaryotes (M00144)
* Succinate dehydrogenase, prokaryotes (M00149)
* Citrate cycle, first carbon oxidation, oxaloacetate => 2-oxoglutarate (M00010)
* Citrate cycle, second carbon oxidation, 2-oxoglutarate => oxaloacetate (M00011)
* Glycolysis, core module involving three-carbon compounds (M00002)
* Gluconeogenesis, oxaloacetate => fructose-6P (M00003)
* Pentose phosphate pathway (Pentose phosphate cycle) (M00004)
* PRPP biosynthesis, ribose-5P => PRPP (M00005)
* Pentose phosphate pathway, oxidative phase, glucose-6P => ribulose-5P (M00006)
* NAD biosynthesis, aspartate => quinolinate => NAD (M00115)
* Glutathione biosynthesis, glutamate => glutathione (M00118)
* Pentose phosphate pathway, non-oxidative phase, fructose-6P => ribose-5P (M00007)
* Citrate cycle (TCA cycle, Krebs cycle) (M00009)
* Proline biosynthesis, glutamate => proline (M00015)
* Lysine biosynthesis, succinyl-DAP pathway, aspartate => lysine (M00016)
* Threonine biosynthesis, aspartate => homoserine => threonine (M00018)
* Coenzyme A biosynthesis, pantothenate => CoA (M00120)
* Cobalamin biosynthesis, cobyrinate a,c-diamide => cobalamin (M00122)
* Biotin biosynthesis, pimeloyl-ACP/CoA => biotin (M00123)
* Cytochrome bc1 complex respiratory unit (M00151)
* Cytochrome c oxidase, prokaryotes (M00155)
* UDP-Glc biosynthesis, Glc => UDP-Glc (M00549)
* Galactonate degradation, De Ley-Doudoroff pathway, galactonate => glycerate-3P (M00552)
* Glycine cleavage system (M00621)
* Cytochrome o ubiquinol oxidase (M00417)
* Isoleucine biosynthesis, threonine => 2-oxobutanoate => isoleucine (M00570)
* Pimeloyl-ACP biosynthesis, BioC-BioH pathway, malonyl-ACP => pimeloyl-ACP (M00572)
* Leucine biosynthesis, 2-oxoisovalerate => 2-oxoisocaproate (M00432)
* Fatty acid biosynthesis, initiation (M00082)
* Fatty acid biosynthesis, elongation (M00083)
* Pyruvate oxidation, pyruvate => acetyl-CoA (M00307)
* Phosphatidylcholine (PC) biosynthesis, PE => PC (M00091)
* Phosphatidylethanolamine (PE) biosynthesis, PA => PS => PE (M00093)
* CAM (Crassulacean acid metabolism), light (M00169)
* Nitrogen fixation, nitrogen => ammonia (M00175)
* Arginine biosynthesis, ornithine => arginine (M00844)
* dTDP-L-Rha biosynthesis, Glc-1P => dTDP-L-Rha (M00793)
* Lipoic acid biosynthesis, plants and bacteria, octanoyl-ACP => dihydrolipoyl-E2/H (M00881)
* Molybdenum cofactor biosynthesis, GTP => molybdenum cofactor (M00880)
* Pyrimidine deoxyribonucleotide biosynthesis, UDP => dTTP (M00938)
* Proline degradation, proline => glutamate (M00970)
* UDP-GlcNAc biosynthesis, prokaryotes, Fru-6P => UDP-GlcNAc (M00909)
* UDP-MurNAc biosynthesis, Fru-6P => UDP-MurNAc (M00995)
* PreQ1 biosynthesis, GTP => 7-Aminomethyl-7-deazaguanine (M00988)
* UDP-GlcA/GalA biosynthesis, UDP-Glc => UDP-GlcA => UDP-GalA (M00999)
* GDP-Man biosynthesis, Fru-6P => GDP-Man (M01000)

## Related pathways
* Glycolysis / Gluconeogenesis; Citrate cycle (TCA cycle); Pentose phosphate pathway; Pentose and glucuronate interconversions; Fructose and mannose metabolism; Galactose metabolism; Ascorbate and aldarate metabolism; Fatty acid biosynthesis; Fatty acid degradation; Ubiquinone and other terpenoid-quinone biosynthesis; Oxidative phosphorylation; Arginine biosynthesis; Purine metabolism; Pyrimidine metabolism; Alanine, aspartate and glutamate metabolism; Glycine, serine and threonine metabolism; Monobactam biosynthesis; Cysteine and methionine metabolism; Valine, leucine and isoleucine degradation; Valine, leucine and isoleucine biosynthesis; Lysine biosynthesis; Lysine degradation; Arginine and proline metabolism; Carbapenem biosynthesis; Histidine metabolism; Tyrosine metabolism; Phenylalanine metabolism; Chlorocyclohexane and chlorobenzene degradation; Benzoate degradation; Fluorobenzoate degradation; Tryptophan metabolism; Phenylalanine, tyrosine and tryptophan biosynthesis; Novobiocin biosynthesis; beta-Alanine metabolism; Taurine and hypotaurine metabolism; Selenocompound metabolism; Cyanoamino acid metabolism; D-Amino acid metabolism; Glutathione metabolism; Starch and sucrose metabolism; Other glycan degradation; Amino sugar and nucleotide sugar metabolism; Streptomycin biosynthesis; Polyketide sugar unit biosynthesis; Acarbose and validamycin biosynthesis; Lipopolysaccharide biosynthesis; O-Antigen nucleotide sugar biosynthesis; Exopolysaccharide biosynthesis; Peptidoglycan biosynthesis; Teichoic acid biosynthesis; Glycerolipid metabolism; Inositol phosphate metabolism; Glycerophospholipid metabolism; Sphingolipid metabolism; Pyruvate metabolism; Dioxin degradation; Xylene degradation; Toluene degradation; Chloroalkane and chloroalkene degradation; Naphthalene degradation; Aminobenzoate degradation; Glyoxylate and dicarboxylate metabolism; Propanoate metabolism; Styrene degradation; Butanoate metabolism; C5-Branched dibasic acid metabolism; One carbon pool by folate; Methane metabolism; Carbon fixation by Calvin cycle; Other carbon fixation pathways; Thiamine metabolism; Riboflavin metabolism; Vitamin B6 metabolism; Nicotinate and nicotinamide metabolism; Pantothenate and CoA biosynthesis; Biotin metabolism; Lipoic acid metabolism; Folate biosynthesis; Porphyrin metabolism; Terpenoid backbone biosynthesis; Carotenoid biosynthesis; Sesquiterpenoid and triterpenoid biosynthesis; Nitrogen metabolism; Sulfur metabolism; Degradation of flavonoids; Steroid degradation; Biosynthesis of various plant secondary metabolites; Biosynthesis of unsaturated fatty acids
